Path2Models BMID000000142028: Arachidonic acid metabolism
Organism: Escherichia coli O157:H7 (strain TW14359 / EHEC)
4 reactions and 3 genes.
The model assigns no subsystems; reactions are grouped by the KEGG pathway of their KEGG reaction, so a group may be only a fragment of its pathway. Arrows are two-way because the pipeline did not curate directions.

- 15(S)-HPETE(1-) + 2 glutathione <=> glutathione disulfide(2-) + H2O + 15(S)-HETE(1-) in the intracellular. Glutathione: 15-HPETE oxidoreductase (EC 1.11.1.9), encoded by ECSP_2277.
- 2 glutathione + 5(S)-HPTE <=> glutathione disulfide(2-) + H2O + 5-hydroxy-6E,8Z,11Z,14Z-icosatetraenoate in the intracellular. Glutathione: 5-HPETE oxidoreductase (EC 1.11.1.9), encoded by ECSP_2277.
- arachidonate + 1-acylglycerophosphocholine <=> a 1,2-diacyl-sn-glycero-3-phosphocholine + H2O in the intracellular. Phosphatidylcholine 2-acylhydrolase (EC 3.1.1.4), encoded by ECSP_4876.
- H(+) + an L-amino acid + leukotriene C4 <=> 5-L-glutamyl amino acid + leukotriene D4 in the intracellular. (5-Glutamyl)-peptide:amino-acid 5-glutamyltransferase (EC 2.3.2.2), encoded by ECSP_4399.

Genes: ECSP_2277, ECSP_4876, ECSP_4399